Fatty Acid Degradation in an organism or community that the file does not name
Subsystem of 1167_or_mb1_mdr_rdr_dp_mb2_lib_bz_fix (JorgeAEP/JorgeEspejel_MasterThesis), a genome-scale metabolic model of an organism or community that the file does not name. It holds 4 reactions and 3 genes.
The model file names no subsystems; reactions are grouped by the subsystem or pathway that their identifiers have in BiGG, VMH, KEGG or MetaCyc, so a group may be only a fragment of its pathway.

- Crotonoyl-CoA + H+ + NADH → Butanoyl-CoA + NAD+ in the cytosol. Acyl-CoA dehydrogenase (butanoyl-CoA) (EC 1.3.1.44, 1.3.1.9, 1.3.99.2), encoded by BDLOJB_01041 or BDLOJB_01935 or BDLOJB_03523.
- H+ + Trans-Hex-2-enoyl-CoA + NADH ⇌ Hexanoyl-CoA (n-C6:0CoA) + NAD+ in the cytosol. Acyl-CoA dehydrogenase (hexanoyl-CoA) (EC 1.3.1.44), encoded by BDLOJB_01935.
- NAD+ + Octanoyl-CoA (n-C8:0CoA) ⇌ H+ + NADH + Trans-Oct-2-enoyl-CoA in the cytosol. Acyl-CoA dehydrogenase (octanoyl-CoA) (EC 1.3.99.3), encoded by BDLOJB_01935.
- NAD+ + Tetradecanoyl-CoA (n-C14:0CoA) ⇌ H+ + NADH + Trans-Tetradec-2-enoyl-CoA in the cytosol. Acyl-CoA dehydrogenase (tetradecanoyl-CoA) (EC 1.3.99.3), encoded by BDLOJB_01935.

Genes: BDLOJB_01041, BDLOJB_01935, BDLOJB_03523